Reactions with no subsystem in an organism or community that the file does not name (part 4 of 6)
Subsystem of EColiCore2_deFBA (YannickDuport/rdeFBA-Variability), a genome-scale metabolic model of an organism or community that the file does not name. It holds 428 reactions and 2 genes.

reaction | equation | compartment | EC | gene rule | PMID
I4FE4ST_enzyme | 40 L-Alanine + 12 L-Cysteine + 36 L-Aspartate + 40 L-Glutamate + 22 L-Phenylalanine + 44 Glycine + 6 L-Histidine + 26 L-Isoleucine + 38 L-Lysine + 30 L-Leucine + 10 L-Methionine + 24 L-Asparagine + 14 L-Proline + 8 L-Glutamine + 14 L-Arginine + 34 L-Serine + 18 L-Threonine + 42 L-Valine + 2 L-Tryptophan + 10 L-Tyrosine + 4 Fe2+ + 470 ATP C10H12N5O13P3 + 940 GTP C10H12N5O14P3 → I4FE4ST_enzyme + 470 AMP C10H12N5O7P + 470 Diphosphate + 940 GDP C10H12N5O11P2 + 940 Phosphate | cytosol | - | R_gene | -
ICDHyr_enzyme | 76 L-Alanine + 12 L-Cysteine + 50 L-Aspartate + 70 L-Glutamate + 20 L-Phenylalanine + 80 Glycine + 10 L-Histidine + 74 L-Isoleucine + 62 L-Lysine + 62 L-Leucine + 26 L-Methionine + 30 L-Asparagine + 40 L-Proline + 22 L-Glutamine + 34 L-Arginine + 26 L-Serine + 36 L-Threonine + 60 L-Valine + 12 L-Tryptophan + 30 L-Tyrosine + 2 Magnesium + 832 ATP C10H12N5O13P3 + 1664 GTP C10H12N5O14P3 → ICDHyr_enzyme + 832 AMP C10H12N5O7P + 832 Diphosphate + 1664 GDP C10H12N5O11P2 + 1664 Phosphate | cytosol | - | R_gene | -
ICL_enzyme | 224 L-Alanine + 20 L-Cysteine + 92 L-Aspartate + 108 L-Glutamate + 76 L-Phenylalanine + 140 Glycine + 32 L-Histidine + 80 L-Isoleucine + 84 L-Lysine + 132 L-Leucine + 40 L-Methionine + 48 L-Asparagine + 68 L-Proline + 116 L-Glutamine + 64 L-Arginine + 100 L-Serine + 108 L-Threonine + 104 L-Valine + 32 L-Tryptophan + 68 L-Tyrosine + 4 Magnesium + 1736 ATP C10H12N5O13P3 + 3472 GTP C10H12N5O14P3 → ICL_enzyme + 1736 AMP C10H12N5O7P + 1736 Diphosphate + 3472 GDP C10H12N5O11P2 + 3472 Phosphate | cytosol | - | R_gene | -
ICYSDS_enzyme | 66 L-Alanine + 6 L-Cysteine + 44 L-Aspartate + 66 L-Glutamate + 20 L-Phenylalanine + 68 Glycine + 26 L-Histidine + 62 L-Isoleucine + 38 L-Lysine + 72 L-Leucine + 32 L-Methionine + 30 L-Asparagine + 26 L-Proline + 24 L-Glutamine + 56 L-Arginine + 52 L-Serine + 36 L-Threonine + 50 L-Valine + 8 L-Tryptophan + 26 L-Tyrosine + 2 Pyridoxine 5'-phosphate + 808 ATP C10H12N5O13P3 + 1616 GTP C10H12N5O14P3 → ICYSDS_enzyme + 808 AMP C10H12N5O7P + 808 Diphosphate + 1616 GDP C10H12N5O11P2 + 1616 Phosphate | cytosol | - | R_gene | -
IG3PS_enzyme | 41 L-Alanine + 9 L-Cysteine + 33 L-Aspartate + 27 L-Glutamate + 18 L-Phenylalanine + 40 Glycine + 9 L-Histidine + 30 L-Isoleucine + 21 L-Lysine + 38 L-Leucine + 11 L-Methionine + 17 L-Asparagine + 18 L-Proline + 20 L-Glutamine + 24 L-Arginine + 18 L-Serine + 17 L-Threonine + 43 L-Valine + 6 L-Tryptophan + 14 L-Tyrosine + 454 ATP C10H12N5O13P3 + 908 GTP C10H12N5O14P3 → IG3PS_enzyme + 454 AMP C10H12N5O7P + 454 Diphosphate + 908 GDP C10H12N5O11P2 + 908 Phosphate | cytosol | - | R_gene | -
IGPDH_enzyme | 19 L-Alanine + 6 L-Cysteine + 30 L-Aspartate + 22 L-Glutamate + 18 L-Phenylalanine + 30 Glycine + 12 L-Histidine + 20 L-Isoleucine + 19 L-Lysine + 36 L-Leucine + 12 L-Methionine + 9 L-Asparagine + 13 L-Proline + 17 L-Glutamine + 24 L-Arginine + 14 L-Serine + 21 L-Threonine + 21 L-Valine + 2 L-Tryptophan + 10 L-Tyrosine + Magnesium + Zinc + 355 ATP C10H12N5O13P3 + 710 GTP C10H12N5O14P3 → IGPDH_enzyme + 355 AMP C10H12N5O7P + 355 Diphosphate + 710 GDP C10H12N5O11P2 + 710 Phosphate | cytosol | - | R_gene | -
IGPS_enzyme | 59 L-Alanine + 7 L-Cysteine + 29 L-Aspartate + 23 L-Glutamate + 16 L-Phenylalanine + 31 Glycine + 11 L-Histidine + 25 L-Isoleucine + 18 L-Lysine + 49 L-Leucine + 6 L-Methionine + 18 L-Asparagine + 14 L-Proline + 29 L-Glutamine + 23 L-Arginine + 25 L-Serine + 14 L-Threonine + 37 L-Valine + 3 L-Tryptophan + 16 L-Tyrosine + 453 ATP C10H12N5O13P3 + 906 GTP C10H12N5O14P3 → IGPS_enzyme + 453 AMP C10H12N5O7P + 453 Diphosphate + 906 GDP C10H12N5O11P2 + 906 Phosphate | cytosol | - | R_gene | -
ILETA_enzyme | 168 L-Alanine + 18 L-Cysteine + 96 L-Aspartate + 132 L-Glutamate + 78 L-Phenylalanine + 180 Glycine + 48 L-Histidine + 120 L-Isoleucine + 72 L-Lysine + 126 L-Leucine + 48 L-Methionine + 60 L-Asparagine + 78 L-Proline + 60 L-Glutamine + 108 L-Arginine + 120 L-Serine + 90 L-Threonine + 150 L-Valine + 36 L-Tryptophan + 66 L-Tyrosine + 6 Pyridoxine 5'-phosphate + 1854 ATP C10H12N5O13P3 + 3708 GTP C10H12N5O14P3 → ILETA_enzyme + 1854 AMP C10H12N5O7P + 1854 Diphosphate + 3708 GDP C10H12N5O11P2 + 3708 Phosphate | cytosol | - | R_gene | -
IMPC_enzyme | 70 L-Alanine + 7 L-Cysteine + 34 L-Aspartate + 36 L-Glutamate + 21 L-Phenylalanine + 42 Glycine + 11 L-Histidine + 35 L-Isoleucine + 28 L-Lysine + 33 L-Leucine + 16 L-Methionine + 19 L-Asparagine + 17 L-Proline + 20 L-Glutamine + 30 L-Arginine + 29 L-Serine + 23 L-Threonine + 43 L-Valine + 2 L-Tryptophan + 13 L-Tyrosine + 529 ATP C10H12N5O13P3 + 1058 GTP C10H12N5O14P3 → IMPC_enzyme + 529 AMP C10H12N5O7P + 529 Diphosphate + 1058 GDP C10H12N5O11P2 + 1058 Phosphate | cytosol | - | R_gene | -
IMPD_enzyme | 204 L-Alanine + 20 L-Cysteine + 92 L-Aspartate + 160 L-Glutamate + 36 L-Phenylalanine + 208 Glycine + 40 L-Histidine + 128 L-Isoleucine + 96 L-Lysine + 148 L-Leucine + 52 L-Methionine + 44 L-Asparagine + 64 L-Proline + 60 L-Glutamine + 132 L-Arginine + 108 L-Serine + 132 L-Threonine + 192 L-Valine + 36 L-Tyrosine + 4 Potassium + 1952 ATP C10H12N5O13P3 + 3904 GTP C10H12N5O14P3 → IMPD_enzyme + 1952 AMP C10H12N5O7P + 1952 Diphosphate + 3904 GDP C10H12N5O11P2 + 3904 Phosphate | cytosol | - | R_gene | -
IPDDI_enzyme | 38 L-Alanine + 8 L-Cysteine + 20 L-Aspartate + 22 L-Glutamate + 12 L-Phenylalanine + 18 Glycine + 10 L-Histidine + 14 L-Isoleucine + 12 L-Lysine + 32 L-Leucine + 8 L-Methionine + 14 L-Asparagine + 20 L-Proline + 16 L-Glutamine + 24 L-Arginine + 20 L-Serine + 28 L-Threonine + 26 L-Valine + 12 L-Tryptophan + 10 L-Tyrosine + 2 Magnesium + 2 Manganese + 364 ATP C10H12N5O13P3 + 728 GTP C10H12N5O14P3 → IPDDI_enzyme + 364 AMP C10H12N5O7P + 364 Diphosphate + 728 GDP C10H12N5O11P2 + 728 Phosphate | cytosol | - | R_gene | -
IPDPS_enzyme | 60 L-Alanine + 8 L-Cysteine + 38 L-Aspartate + 58 L-Glutamate + 16 L-Phenylalanine + 44 Glycine + 12 L-Histidine + 42 L-Isoleucine + 28 L-Lysine + 46 L-Leucine + 12 L-Methionine + 24 L-Asparagine + 24 L-Proline + 24 L-Glutamine + 46 L-Arginine + 36 L-Serine + 24 L-Threonine + 74 L-Valine + 4 L-Tryptophan + 12 L-Tyrosine + 2 [4Fe-4S] iron-sulfur cluster + 632 ATP C10H12N5O13P3 + 1264 GTP C10H12N5O14P3 → IPDPS_enzyme + 632 AMP C10H12N5O7P + 632 Diphosphate + 1264 GDP C10H12N5O11P2 + 1264 Phosphate | cytosol | - | R_gene | -
IPMD_enzyme | 86 L-Alanine + 12 L-Cysteine + 46 L-Aspartate + 50 L-Glutamate + 26 L-Phenylalanine + 64 Glycine + 16 L-Histidine + 54 L-Isoleucine + 26 L-Lysine + 70 L-Leucine + 18 L-Methionine + 26 L-Asparagine + 38 L-Proline + 26 L-Glutamine + 44 L-Arginine + 38 L-Serine + 24 L-Threonine + 36 L-Valine + 4 L-Tryptophan + 22 L-Tyrosine + 2 Magnesium + 726 ATP C10H12N5O13P3 + 1452 GTP C10H12N5O14P3 → IPMD_enzyme + 726 AMP C10H12N5O7P + 726 Diphosphate + 1452 GDP C10H12N5O11P2 + 1452 Phosphate | cytosol | - | R_gene | -
IPPMIa_enzyme | 77 L-Alanine + 11 L-Cysteine + 39 L-Aspartate + 42 L-Glutamate + 33 L-Phenylalanine + 60 Glycine + 20 L-Histidine + 36 L-Isoleucine + 36 L-Lysine + 48 L-Leucine + 19 L-Methionine + 28 L-Asparagine + 33 L-Proline + 27 L-Glutamine + 28 L-Arginine + 24 L-Serine + 41 L-Threonine + 47 L-Valine + 5 L-Tryptophan + 13 L-Tyrosine + [4Fe-4S] iron-sulfur cluster + 667 ATP C10H12N5O13P3 + 1334 GTP C10H12N5O14P3 → IPPMIa_enzyme + 667 AMP C10H12N5O7P + 667 Diphosphate + 1334 GDP C10H12N5O11P2 + 1334 Phosphate | cytosol | - | R_gene | -
IPPMIb_enzyme | 77 L-Alanine + 11 L-Cysteine + 39 L-Aspartate + 42 L-Glutamate + 33 L-Phenylalanine + 60 Glycine + 20 L-Histidine + 36 L-Isoleucine + 36 L-Lysine + 48 L-Leucine + 19 L-Methionine + 28 L-Asparagine + 33 L-Proline + 27 L-Glutamine + 28 L-Arginine + 24 L-Serine + 41 L-Threonine + 47 L-Valine + 5 L-Tryptophan + 13 L-Tyrosine + [4Fe-4S] iron-sulfur cluster + 667 ATP C10H12N5O13P3 + 1334 GTP C10H12N5O14P3 → IPPMIb_enzyme + 667 AMP C10H12N5O7P + 667 Diphosphate + 1334 GDP C10H12N5O11P2 + 1334 Phosphate | cytosol | - | R_gene | -
IPPS_enzyme | 244 L-Alanine + 24 L-Cysteine + 116 L-Aspartate + 164 L-Glutamate + 60 L-Phenylalanine + 140 Glycine + 60 L-Histidine + 156 L-Isoleucine + 108 L-Lysine + 144 L-Leucine + 52 L-Methionine + 120 L-Asparagine + 48 L-Proline + 88 L-Glutamine + 108 L-Arginine + 120 L-Serine + 92 L-Threonine + 184 L-Valine + 8 L-Tryptophan + 56 L-Tyrosine + 2092 ATP C10H12N5O13P3 + 4184 GTP C10H12N5O14P3 → IPPS_enzyme + 2092 AMP C10H12N5O7P + 2092 Diphosphate + 4184 GDP C10H12N5O11P2 + 4184 Phosphate | cytosol | - | R_gene | -
K2L4Aabcpp_enzyme | 96 L-Alanine + 4 L-Cysteine + 60 L-Aspartate + 56 L-Glutamate + 46 L-Phenylalanine + 76 Glycine + 18 L-Histidine + 94 L-Isoleucine + 46 L-Lysine + 120 L-Leucine + 52 L-Methionine + 42 L-Asparagine + 26 L-Proline + 50 L-Glutamine + 76 L-Arginine + 100 L-Serine + 72 L-Threonine + 94 L-Valine + 10 L-Tryptophan + 26 L-Tyrosine + 1164 ATP C10H12N5O13P3 + 2328 GTP C10H12N5O14P3 → K2L4Aabcpp_enzyme + 1164 AMP C10H12N5O7P + 1164 Diphosphate + 2328 GDP C10H12N5O11P2 + 2328 Phosphate | cytosol | - | R_gene | -
K2L4Aabctex_enzyme | 127 L-Alanine + 4 L-Cysteine + 94 L-Aspartate + 69 L-Glutamate + 57 L-Phenylalanine + 116 Glycine + 28 L-Histidine + 103 L-Isoleucine + 74 L-Lysine + 188 L-Leucine + 54 L-Methionine + 62 L-Asparagine + 58 L-Proline + 77 L-Glutamine + 89 L-Arginine + 95 L-Serine + 91 L-Threonine + 138 L-Valine + 16 L-Tryptophan + 44 L-Tyrosine + 1584 ATP C10H12N5O13P3 + 3168 GTP C10H12N5O14P3 → K2L4Aabctex_enzyme + 1584 AMP C10H12N5O7P + 1584 Diphosphate + 3168 GDP C10H12N5O11P2 + 3168 Phosphate | cytosol | - | R_gene | -
KARA1_enzyme | 200 L-Alanine + 24 L-Cysteine + 104 L-Aspartate + 168 L-Glutamate + 64 L-Phenylalanine + 184 Glycine + 28 L-Histidine + 112 L-Isoleucine + 132 L-Lysine + 180 L-Leucine + 84 L-Methionine + 64 L-Asparagine + 68 L-Proline + 84 L-Glutamine + 84 L-Arginine + 84 L-Serine + 88 L-Threonine + 124 L-Valine + 20 L-Tryptophan + 68 L-Tyrosine + 8 Magnesium + 1964 ATP C10H12N5O13P3 + 3928 GTP C10H12N5O14P3 → KARA1_enzyme + 1964 AMP C10H12N5O7P + 1964 Diphosphate + 3928 GDP C10H12N5O11P2 + 3928 Phosphate | cytosol | - | R_gene | -
KARA2_enzyme | 200 L-Alanine + 24 L-Cysteine + 104 L-Aspartate + 168 L-Glutamate + 64 L-Phenylalanine + 184 Glycine + 28 L-Histidine + 112 L-Isoleucine + 132 L-Lysine + 180 L-Leucine + 84 L-Methionine + 64 L-Asparagine + 68 L-Proline + 84 L-Glutamine + 84 L-Arginine + 84 L-Serine + 88 L-Threonine + 124 L-Valine + 20 L-Tryptophan + 68 L-Tyrosine + 8 Magnesium + 1964 ATP C10H12N5O13P3 + 3928 GTP C10H12N5O14P3 → KARA2_enzyme + 1964 AMP C10H12N5O7P + 1964 Diphosphate + 3928 GDP C10H12N5O11P2 + 3928 Phosphate | cytosol | - | R_gene | -
KDOCT2_enzyme | 28 L-Alanine + 2 L-Cysteine + 14 L-Aspartate + 23 L-Glutamate + 7 L-Phenylalanine + 17 Glycine + 7 L-Histidine + 16 L-Isoleucine + 5 L-Lysine + 16 L-Leucine + 7 L-Methionine + 8 L-Asparagine + 13 L-Proline + 8 L-Glutamine + 21 L-Arginine + 7 L-Serine + 11 L-Threonine + 28 L-Valine + 3 L-Tryptophan + 7 L-Tyrosine + Magnesium + 248 ATP C10H12N5O13P3 + 496 GTP C10H12N5O14P3 → KDOCT2_enzyme + 248 AMP C10H12N5O7P + 248 Diphosphate + 496 GDP C10H12N5O11P2 + 496 Phosphate | cytosol | - | R_gene | -
KDOPP_enzyme | 92 L-Alanine + 16 L-Cysteine + 60 L-Aspartate + 40 L-Glutamate + 8 L-Phenylalanine + 72 Glycine + 8 L-Histidine + 60 L-Isoleucine + 40 L-Lysine + 96 L-Leucine + 12 L-Methionine + 24 L-Asparagine + 20 L-Proline + 16 L-Glutamine + 36 L-Arginine + 36 L-Serine + 24 L-Threonine + 64 L-Valine + 4 L-Tryptophan + 24 L-Tyrosine + 4 Magnesium + 752 ATP C10H12N5O13P3 + 1504 GTP C10H12N5O14P3 → KDOPP_enzyme + 752 AMP C10H12N5O7P + 752 Diphosphate + 1504 GDP C10H12N5O11P2 + 1504 Phosphate | cytosol | - | R_gene | -
KDOPS_enzyme | 78 L-Alanine + 12 L-Cysteine + 57 L-Aspartate + 45 L-Glutamate + 48 L-Phenylalanine + 75 Glycine + 18 L-Histidine + 48 L-Isoleucine + 66 L-Lysine + 69 L-Leucine + 30 L-Methionine + 30 L-Asparagine + 45 L-Proline + 39 L-Glutamine + 30 L-Arginine + 42 L-Serine + 24 L-Threonine + 84 L-Valine + 12 L-Tyrosine + 852 ATP C10H12N5O13P3 + 1704 GTP C10H12N5O14P3 → KDOPS_enzyme + 852 AMP C10H12N5O7P + 852 Diphosphate + 1704 GDP C10H12N5O11P2 + 1704 Phosphate | cytosol | - | R_gene | -
Kt2pp_enzyme | 95 L-Alanine + 19 L-Cysteine + 65 L-Aspartate + 56 L-Glutamate + 69 L-Phenylalanine + 93 Glycine + 31 L-Histidine + 108 L-Isoleucine + 47 L-Lysine + 139 L-Leucine + 39 L-Methionine + 45 L-Asparagine + 49 L-Proline + 43 L-Glutamine + 78 L-Arginine + 83 L-Serine + 68 L-Threonine + 97 L-Valine + 17 L-Tryptophan + 32 L-Tyrosine + 1273 ATP C10H12N5O13P3 + 2546 GTP C10H12N5O14P3 → Kt2pp_enzyme + 1273 AMP C10H12N5O7P + 1273 Diphosphate + 2546 GDP C10H12N5O11P2 + 2546 Phosphate | cytosol | - | R_gene | -
LDH_D_enzyme | 44 L-Alanine + 6 L-Cysteine + 43 L-Aspartate + 37 L-Glutamate + 26 L-Phenylalanine + 43 Glycine + 24 L-Histidine + 25 L-Isoleucine + 37 L-Lysine + 58 L-Leucine + 14 L-Methionine + 22 L-Asparagine + 24 L-Proline + 19 L-Glutamine + 33 L-Arginine + 26 L-Serine + 28 L-Threonine + 34 L-Valine + 5 L-Tryptophan + 23 L-Tyrosine + FAD + 571 ATP C10H12N5O13P3 + 1142 GTP C10H12N5O14P3 → LDH_D_enzyme + 571 AMP C10H12N5O7P + 571 Diphosphate + 1142 GDP C10H12N5O11P2 + 1142 Phosphate | cytosol | - | R_gene | -
LEUTAi_enzyme | 168 L-Alanine + 18 L-Cysteine + 96 L-Aspartate + 132 L-Glutamate + 78 L-Phenylalanine + 180 Glycine + 48 L-Histidine + 120 L-Isoleucine + 72 L-Lysine + 126 L-Leucine + 48 L-Methionine + 60 L-Asparagine + 78 L-Proline + 60 L-Glutamine + 108 L-Arginine + 120 L-Serine + 90 L-Threonine + 150 L-Valine + 36 L-Tryptophan + 66 L-Tyrosine + 6 Pyridoxine 5'-phosphate + 1854 ATP C10H12N5O13P3 + 3708 GTP C10H12N5O14P3 → LEUTAi_enzyme + 1854 AMP C10H12N5O7P + 1854 Diphosphate + 3708 GDP C10H12N5O11P2 + 3708 Phosphate | cytosol | - | R_gene | -
LPADSS_enzyme | 47 L-Alanine + 7 L-Cysteine + 20 L-Aspartate + 28 L-Glutamate + 14 L-Phenylalanine + 24 Glycine + 10 L-Histidine + 15 L-Isoleucine + 21 L-Lysine + 51 L-Leucine + 13 L-Methionine + 9 L-Asparagine + 20 L-Proline + 14 L-Glutamine + 25 L-Arginine + 10 L-Serine + 15 L-Threonine + 28 L-Valine + 4 L-Tryptophan + 7 L-Tyrosine + 382 ATP C10H12N5O13P3 + 764 GTP C10H12N5O14P3 → LPADSS_enzyme + 382 AMP C10H12N5O7P + 382 Diphosphate + 764 GDP C10H12N5O11P2 + 764 Phosphate | cytosol | - | R_gene | -
MALCOAMT_enzyme | 33 L-Alanine + 2 L-Cysteine + 13 L-Aspartate + 10 L-Glutamate + 6 L-Phenylalanine + 14 Glycine + 14 L-Histidine + 8 L-Isoleucine + 5 L-Lysine + 32 L-Leucine + 5 L-Methionine + 5 L-Asparagine + 14 L-Proline + 21 L-Glutamine + 19 L-Arginine + 11 L-Serine + 12 L-Threonine + 13 L-Valine + 7 L-Tryptophan + 7 L-Tyrosine + 251 ATP C10H12N5O13P3 + 502 GTP C10H12N5O14P3 → MALCOAMT_enzyme + 251 AMP C10H12N5O7P + 251 Diphosphate + 502 GDP C10H12N5O11P2 + 502 Phosphate | cytosol | - | R_gene | -
MALS_enzyme | 52 L-Alanine + 5 L-Cysteine + 34 L-Aspartate + 38 L-Glutamate + 23 L-Phenylalanine + 32 Glycine + 12 L-Histidine + 36 L-Isoleucine + 26 L-Lysine + 50 L-Leucine + 14 L-Methionine + 25 L-Asparagine + 24 L-Proline + 25 L-Glutamine + 31 L-Arginine + 21 L-Serine + 33 L-Threonine + 26 L-Valine + 11 L-Tryptophan + 15 L-Tyrosine + 533 ATP C10H12N5O13P3 + 1066 GTP C10H12N5O14P3 → MALS_enzyme + 533 AMP C10H12N5O7P + 533 Diphosphate + 1066 GDP C10H12N5O11P2 + 1066 Phosphate | cytosol | - | R_gene | -
MCOATA_enzyme | 61 L-Alanine + 5 L-Cysteine + 17 L-Aspartate + 35 L-Glutamate + 10 L-Phenylalanine + 28 Glycine + 5 L-Histidine + 16 L-Isoleucine + 18 L-Lysine + 31 L-Leucine + 13 L-Methionine + 12 L-Asparagine + 18 L-Proline + 20 L-Glutamine + 9 L-Arginine + 17 L-Serine + 22 L-Threonine + 38 L-Valine + 4 L-Tryptophan + 8 L-Tyrosine + 387 ATP C10H12N5O13P3 + 774 GTP C10H12N5O14P3 → MCOATA_enzyme + 387 AMP C10H12N5O7P + 387 Diphosphate + 774 GDP C10H12N5O11P2 + 774 Phosphate | cytosol | - | R_gene | -
MCTP1App_enzyme | 68 L-Alanine + 2 L-Cysteine + 52 L-Aspartate + 38 L-Glutamate + 25 L-Phenylalanine + 66 Glycine + 5 L-Histidine + 38 L-Isoleucine + 40 L-Lysine + 83 L-Leucine + 27 L-Methionine + 35 L-Asparagine + 52 L-Proline + 63 L-Glutamine + 60 L-Arginine + 50 L-Serine + 40 L-Threonine + 57 L-Valine + 13 L-Tryptophan + 30 L-Tyrosine + 844 ATP C10H12N5O13P3 + 1688 GTP C10H12N5O14P3 → MCTP1App_enzyme + 844 AMP C10H12N5O7P + 844 Diphosphate + 1688 GDP C10H12N5O11P2 + 1688 Phosphate | cytosol | - | R_gene | -
MDH_enzyme | 70 L-Alanine + 6 L-Cysteine + 24 L-Aspartate + 40 L-Glutamate + 20 L-Phenylalanine + 72 Glycine + 4 L-Histidine + 34 L-Isoleucine + 42 L-Lysine + 66 L-Leucine + 8 L-Methionine + 22 L-Asparagine + 26 L-Proline + 28 L-Glutamine + 16 L-Arginine + 34 L-Serine + 36 L-Threonine + 68 L-Valine + 8 L-Tyrosine + 624 ATP C10H12N5O13P3 + 1248 GTP C10H12N5O14P3 → MDH_enzyme + 624 AMP C10H12N5O7P + 624 Diphosphate + 1248 GDP C10H12N5O11P2 + 1248 Phosphate | cytosol | - | R_gene | -
ME1_enzyme | 164 L-Alanine + 24 L-Cysteine + 124 L-Aspartate + 148 L-Glutamate + 88 L-Phenylalanine + 164 Glycine + 24 L-Histidine + 172 L-Isoleucine + 96 L-Lysine + 208 L-Leucine + 68 L-Methionine + 120 L-Asparagine + 116 L-Proline + 128 L-Glutamine + 124 L-Arginine + 116 L-Serine + 116 L-Threonine + 160 L-Valine + 28 L-Tryptophan + 72 L-Tyrosine + 4 Magnesium + 2260 ATP C10H12N5O13P3 + 4520 GTP C10H12N5O14P3 → ME1_enzyme + 2260 AMP C10H12N5O7P + 2260 Diphosphate + 4520 GDP C10H12N5O11P2 + 4520 Phosphate | cytosol | - | R_gene | -
ME2_enzyme | 522 L-Alanine + 54 L-Cysteine + 252 L-Aspartate + 324 L-Glutamate + 162 L-Phenylalanine + 312 Glycine + 72 L-Histidine + 324 L-Isoleucine + 240 L-Lysine + 390 L-Leucine + 156 L-Methionine + 180 L-Asparagine + 276 L-Proline + 144 L-Glutamine + 228 L-Arginine + 204 L-Serine + 174 L-Threonine + 432 L-Valine + 6 L-Tryptophan + 102 L-Tyrosine + 6 Magnesium + 4554 ATP C10H12N5O13P3 + 9108 GTP C10H12N5O14P3 → ME2_enzyme + 4554 AMP C10H12N5O7P + 4554 Diphosphate + 9108 GDP C10H12N5O11P2 + 9108 Phosphate | cytosol | - | R_gene | -
MECDPDH5_enzyme | 41 L-Alanine + 7 L-Cysteine + 44 L-Aspartate + 39 L-Glutamate + 14 L-Phenylalanine + 45 Glycine + 8 L-Histidine + 42 L-Isoleucine + 27 L-Lysine + 54 L-Leucine + 13 L-Methionine + 22 L-Asparagine + 20 L-Proline + 25 L-Glutamine + 30 L-Arginine + 26 L-Serine + 23 L-Threonine + 44 L-Valine + 6 L-Tryptophan + 15 L-Tyrosine + [4Fe-4S] iron-sulfur cluster + FMN C17H19N4O9P + 545 ATP C10H12N5O13P3 + 1090 GTP C10H12N5O14P3 → MECDPDH5_enzyme + 545 AMP C10H12N5O7P + 545 Diphosphate + 1090 GDP C10H12N5O11P2 + 1090 Phosphate | cytosol | - | R_gene | -
MECDPS_enzyme | 60 L-Alanine + 6 L-Cysteine + 36 L-Aspartate + 24 L-Glutamate + 18 L-Phenylalanine + 60 Glycine + 18 L-Histidine + 39 L-Isoleucine + 27 L-Lysine + 48 L-Leucine + 12 L-Methionine + 6 L-Asparagine + 21 L-Proline + 9 L-Glutamine + 24 L-Arginine + 6 L-Serine + 27 L-Threonine + 27 L-Valine + 3 L-Tryptophan + 6 L-Tyrosine + 3 Zinc + 477 ATP C10H12N5O13P3 + 954 GTP C10H12N5O14P3 → MECDPS_enzyme + 477 AMP C10H12N5O7P + 477 Diphosphate + 954 GDP C10H12N5O11P2 + 954 Phosphate | cytosol | - | R_gene | -
MEPCT_enzyme | 62 L-Alanine + 10 L-Cysteine + 30 L-Aspartate + 26 L-Glutamate + 12 L-Phenylalanine + 30 Glycine + 24 L-Histidine + 20 L-Isoleucine + 12 L-Lysine + 54 L-Leucine + 6 L-Methionine + 14 L-Asparagine + 26 L-Proline + 20 L-Glutamine + 34 L-Arginine + 16 L-Serine + 34 L-Threonine + 32 L-Valine + 4 L-Tryptophan + 6 L-Tyrosine + 2 Magnesium + 472 ATP C10H12N5O13P3 + 944 GTP C10H12N5O14P3 → MEPCT_enzyme + 472 AMP C10H12N5O7P + 472 Diphosphate + 944 GDP C10H12N5O11P2 + 944 Phosphate | cytosol | - | R_gene | -
METAT_enzyme | 152 L-Alanine + 16 L-Cysteine + 108 L-Aspartate + 104 L-Glutamate + 52 L-Phenylalanine + 136 Glycine + 36 L-Histidine + 104 L-Isoleucine + 80 L-Lysine + 112 L-Leucine + 40 L-Methionine + 28 L-Asparagine + 72 L-Proline + 68 L-Glutamine + 72 L-Arginine + 80 L-Serine + 96 L-Threonine + 116 L-Valine + 16 L-Tryptophan + 48 L-Tyrosine + 8 Magnesium + 4 Potassium + 1536 ATP C10H12N5O13P3 + 3072 GTP C10H12N5O14P3 → METAT_enzyme + 1536 AMP C10H12N5O7P + 1536 Diphosphate + 3072 GDP C10H12N5O11P2 + 3072 Phosphate | cytosol | - | R_gene | -
METS_enzyme | 136 L-Alanine + 13 L-Cysteine + 77 L-Aspartate + 105 L-Glutamate + 45 L-Phenylalanine + 87 Glycine + 21 L-Histidine + 77 L-Isoleucine + 58 L-Lysine + 96 L-Leucine + 30 L-Methionine + 56 L-Asparagine + 50 L-Proline + 42 L-Glutamine + 72 L-Arginine + 51 L-Serine + 65 L-Threonine + 92 L-Valine + 14 L-Tryptophan + 40 L-Tyrosine + Zinc + 1227 ATP C10H12N5O13P3 + 2454 GTP C10H12N5O14P3 → METS_enzyme + 1227 AMP C10H12N5O7P + 1227 Diphosphate + 2454 GDP C10H12N5O11P2 + 2454 Phosphate | cytosol | - | R_gene | -
MGSA_enzyme | 90 L-Alanine + 6 L-Cysteine + 66 L-Aspartate + 24 L-Glutamate + 24 L-Phenylalanine + 48 Glycine + 42 L-Histidine + 60 L-Isoleucine + 30 L-Lysine + 108 L-Leucine + 36 L-Methionine + 42 L-Asparagine + 54 L-Proline + 42 L-Glutamine + 42 L-Arginine + 30 L-Serine + 60 L-Threonine + 72 L-Valine + 18 L-Tryptophan + 18 L-Tyrosine + 912 ATP C10H12N5O13P3 + 1824 GTP C10H12N5O14P3 → MGSA_enzyme + 912 AMP C10H12N5O7P + 912 Diphosphate + 1824 GDP C10H12N5O11P2 + 1824 Phosphate | cytosol | - | R_gene | -
MN2tpp_enzyme | 34 L-Alanine + L-Cysteine + 4 L-Aspartate + 8 L-Glutamate + 11 L-Phenylalanine + 30 Glycine + 4 L-Histidine + 21 L-Isoleucine + 6 L-Lysine + 42 L-Leucine + 15 L-Methionine + 7 L-Asparagine + 15 L-Proline + 5 L-Glutamine + 4 L-Arginine + 18 L-Serine + 9 L-Threonine + 17 L-Valine + 2 L-Tryptophan + 4 L-Tyrosine + 257 ATP C10H12N5O13P3 + 514 GTP C10H12N5O14P3 → MN2tpp_enzyme + 257 AMP C10H12N5O7P + 257 Diphosphate + 514 GDP C10H12N5O11P2 + 514 Phosphate | cytosol | - | R_gene | -
MOADSUx_enzyme | 90 L-Alanine + 6 L-Cysteine + 58 L-Aspartate + 76 L-Glutamate + 32 L-Phenylalanine + 78 Glycine + 30 L-Histidine + 64 L-Isoleucine + 42 L-Lysine + 90 L-Leucine + 36 L-Methionine + 32 L-Asparagine + 34 L-Proline + 32 L-Glutamine + 62 L-Arginine + 56 L-Serine + 48 L-Threonine + 68 L-Valine + 10 L-Tryptophan + 26 L-Tyrosine + 2 Pyridoxine 5'-phosphate + 970 ATP C10H12N5O13P3 + 1940 GTP C10H12N5O14P3 → MOADSUx_enzyme + 970 AMP C10H12N5O7P + 970 Diphosphate + 1940 GDP C10H12N5O11P2 + 1940 Phosphate | cytosol | - | R_gene | -
MOAT_enzyme | 44 L-Alanine + L-Cysteine + 14 L-Aspartate + 20 L-Glutamate + 12 L-Phenylalanine + 27 Glycine + 14 L-Histidine + 22 L-Isoleucine + 16 L-Lysine + 60 L-Leucine + 7 L-Methionine + 12 L-Asparagine + 27 L-Proline + 17 L-Glutamine + 32 L-Arginine + 20 L-Serine + 26 L-Threonine + 33 L-Valine + 6 L-Tryptophan + 15 L-Tyrosine + 425 ATP C10H12N5O13P3 + 850 GTP C10H12N5O14P3 → MOAT_enzyme + 425 AMP C10H12N5O7P + 425 Diphosphate + 850 GDP C10H12N5O11P2 + 850 Phosphate | cytosol | - | R_gene | -
MOAT2_enzyme | 44 L-Alanine + L-Cysteine + 14 L-Aspartate + 20 L-Glutamate + 12 L-Phenylalanine + 27 Glycine + 14 L-Histidine + 22 L-Isoleucine + 16 L-Lysine + 60 L-Leucine + 7 L-Methionine + 12 L-Asparagine + 27 L-Proline + 17 L-Glutamine + 32 L-Arginine + 20 L-Serine + 26 L-Threonine + 33 L-Valine + 6 L-Tryptophan + 15 L-Tyrosine + 425 ATP C10H12N5O13P3 + 850 GTP C10H12N5O14P3 → MOAT2_enzyme + 425 AMP C10H12N5O7P + 425 Diphosphate + 850 GDP C10H12N5O11P2 + 850 Phosphate | cytosol | - | R_gene | -
MOBDabcpp_enzyme | 154 L-Alanine + 3 L-Cysteine + 68 L-Aspartate + 97 L-Glutamate + 78 L-Phenylalanine + 116 Glycine + 40 L-Histidine + 82 L-Isoleucine + 60 L-Lysine + 198 L-Leucine + 35 L-Methionine + 51 L-Asparagine + 76 L-Proline + 82 L-Glutamine + 99 L-Arginine + 85 L-Serine + 84 L-Threonine + 144 L-Valine + 34 L-Tryptophan + 41 L-Tyrosine + 1627 ATP C10H12N5O13P3 + 3254 GTP C10H12N5O14P3 → MOBDabcpp_enzyme + 1627 AMP C10H12N5O7P + 1627 Diphosphate + 3254 GDP C10H12N5O11P2 + 3254 Phosphate | cytosol | - | R_gene | -
MOCOS_enzyme | 74 L-Alanine + 12 L-Cysteine + 38 L-Aspartate + 54 L-Glutamate + 38 L-Phenylalanine + 86 Glycine + 10 L-Histidine + 40 L-Isoleucine + 20 L-Lysine + 86 L-Leucine + 16 L-Methionine + 26 L-Asparagine + 48 L-Proline + 38 L-Glutamine + 48 L-Arginine + 50 L-Serine + 50 L-Threonine + 70 L-Valine + 8 L-Tryptophan + 10 L-Tyrosine + 2 Magnesium + 822 ATP C10H12N5O13P3 + 1644 GTP C10H12N5O14P3 → MOCOS_enzyme + 822 AMP C10H12N5O7P + 822 Diphosphate + 1644 GDP C10H12N5O11P2 + 1644 Phosphate | cytosol | - | R_gene | -
MOHMT_enzyme | 340 L-Alanine + 30 L-Cysteine + 120 L-Aspartate + 180 L-Glutamate + 100 L-Phenylalanine + 260 Glycine + 70 L-Histidine + 130 L-Isoleucine + 110 L-Lysine + 260 L-Leucine + 90 L-Methionine + 70 L-Asparagine + 110 L-Proline + 110 L-Glutamine + 90 L-Arginine + 80 L-Serine + 170 L-Threonine + 230 L-Valine + 10 L-Tryptophan + 80 L-Tyrosine + 10 Magnesium + 2640 ATP C10H12N5O13P3 + 5280 GTP C10H12N5O14P3 → MOHMT_enzyme + 2640 AMP C10H12N5O7P + 2640 Diphosphate + 5280 GDP C10H12N5O11P2 + 5280 Phosphate | cytosol | - | R_gene | -
MPTAT_enzyme | 48 L-Alanine + 9 L-Cysteine + 27 L-Aspartate + 51 L-Glutamate + 15 L-Phenylalanine + 42 Glycine + 9 L-Histidine + 39 L-Isoleucine + 18 L-Lysine + 60 L-Leucine + 12 L-Methionine + 9 L-Asparagine + 39 L-Proline + 27 L-Glutamine + 36 L-Arginine + 36 L-Serine + 42 L-Threonine + 54 L-Valine + 3 L-Tryptophan + 9 L-Tyrosine + 585 ATP C10H12N5O13P3 + 1170 GTP C10H12N5O14P3 → MPTAT_enzyme + 585 AMP C10H12N5O7P + 585 Diphosphate + 1170 GDP C10H12N5O11P2 + 1170 Phosphate | cytosol | - | R_gene | -
MPTG_enzyme | 133 L-Alanine + 4 L-Cysteine + 63 L-Aspartate + 45 L-Glutamate + 59 L-Phenylalanine + 103 Glycine + 10 L-Histidine + 71 L-Isoleucine + 59 L-Lysine + 165 L-Leucine + 48 L-Methionine + 47 L-Asparagine + 76 L-Proline + 77 L-Glutamine + 80 L-Arginine + 85 L-Serine + 63 L-Threonine + 102 L-Valine + 22 L-Tryptophan + 43 L-Tyrosine + 1355 ATP C10H12N5O13P3 + 2710 GTP C10H12N5O14P3 → MPTG_enzyme + 1355 AMP C10H12N5O7P + 1355 Diphosphate + 2710 GDP C10H12N5O11P2 + 2710 Phosphate | cytosol | - | R_gene | -
MPTS_enzyme | 54 L-Alanine + 30 L-Aspartate + 42 L-Glutamate + 24 L-Phenylalanine + 34 Glycine + 12 L-Histidine + 14 L-Isoleucine + 16 L-Lysine + 34 L-Leucine + 10 L-Methionine + 10 L-Asparagine + 24 L-Proline + 16 L-Glutamine + 30 L-Arginine + 16 L-Serine + 30 L-Threonine + 46 L-Valine + 14 L-Tryptophan + 6 L-Tyrosine + 462 ATP C10H12N5O13P3 + 924 GTP C10H12N5O14P3 → MPTS_enzyme + 462 AMP C10H12N5O7P + 462 Diphosphate + 924 GDP C10H12N5O11P2 + 924 Phosphate | cytosol | - | R_gene | -
MPTSS_enzyme | 58 L-Alanine + 18 L-Cysteine + 30 L-Aspartate + 26 L-Glutamate + 14 L-Phenylalanine + 44 Glycine + 6 L-Histidine + 26 L-Isoleucine + 14 L-Lysine + 60 L-Leucine + 20 L-Methionine + 20 L-Asparagine + 16 L-Proline + 26 L-Glutamine + 26 L-Arginine + 24 L-Serine + 22 L-Threonine + 36 L-Valine + 12 L-Tyrosine + 2 Zinc + 498 ATP C10H12N5O13P3 + 996 GTP C10H12N5O14P3 → MPTSS_enzyme + 498 AMP C10H12N5O7P + 498 Diphosphate + 996 GDP C10H12N5O11P2 + 996 Phosphate | cytosol | - | R_gene | -
MTHFC_enzyme | 54 L-Alanine + 10 L-Cysteine + 34 L-Aspartate + 34 L-Glutamate + 12 L-Phenylalanine + 48 Glycine + 12 L-Histidine + 44 L-Isoleucine + 24 L-Lysine + 52 L-Leucine + 8 L-Methionine + 26 L-Asparagine + 34 L-Proline + 18 L-Glutamine + 34 L-Arginine + 20 L-Serine + 34 L-Threonine + 64 L-Valine + 2 L-Tryptophan + 12 L-Tyrosine + 576 ATP C10H12N5O13P3 + 1152 GTP C10H12N5O14P3 → MTHFC_enzyme + 576 AMP C10H12N5O7P + 576 Diphosphate + 1152 GDP C10H12N5O11P2 + 1152 Phosphate | cytosol | - | R_gene | -
MTHFD_enzyme | 54 L-Alanine + 10 L-Cysteine + 34 L-Aspartate + 34 L-Glutamate + 12 L-Phenylalanine + 48 Glycine + 12 L-Histidine + 44 L-Isoleucine + 24 L-Lysine + 52 L-Leucine + 8 L-Methionine + 26 L-Asparagine + 34 L-Proline + 18 L-Glutamine + 34 L-Arginine + 20 L-Serine + 34 L-Threonine + 64 L-Valine + 2 L-Tryptophan + 12 L-Tyrosine + 576 ATP C10H12N5O13P3 + 1152 GTP C10H12N5O14P3 → MTHFD_enzyme + 576 AMP C10H12N5O7P + 576 Diphosphate + 1152 GDP C10H12N5O11P2 + 1152 Phosphate | cytosol | - | R_gene | -
MTHFR2_enzyme | 116 L-Alanine + 12 L-Cysteine + 92 L-Aspartate + 64 L-Glutamate + 64 L-Phenylalanine + 68 Glycine + 28 L-Histidine + 76 L-Isoleucine + 60 L-Lysine + 96 L-Leucine + 36 L-Methionine + 48 L-Asparagine + 56 L-Proline + 36 L-Glutamine + 80 L-Arginine + 80 L-Serine + 56 L-Threonine + 76 L-Valine + 12 L-Tryptophan + 28 L-Tyrosine + 4 FAD + 1184 ATP C10H12N5O13P3 + 2368 GTP C10H12N5O14P3 → MTHFR2_enzyme + 1184 AMP C10H12N5O7P + 1184 Diphosphate + 2368 GDP C10H12N5O11P2 + 2368 Phosphate | cytosol | - | R_gene | -
NADH16pp_enzyme | 465 L-Alanine + 61 L-Cysteine + 192 L-Aspartate + 250 L-Glutamate + 259 L-Phenylalanine + 417 Glycine + 108 L-Histidine + 303 L-Isoleucine + 158 L-Lysine + 577 L-Leucine + 183 L-Methionine + 158 L-Asparagine + 225 L-Proline + 162 L-Glutamine + 248 L-Arginine + 260 L-Serine + 228 L-Threonine + 364 L-Valine + 101 L-Tryptophan + 159 L-Tyrosine + 7 [4Fe-4S] iron-sulfur cluster + FMN C17H19N4O9P + 2 [2Fe-2S] iron-sulfur cluster + 4878 ATP C10H12N5O13P3 + 9756 GTP C10H12N5O14P3 → NADH16pp_enzyme + 4878 AMP C10H12N5O7P + 4878 Diphosphate + 9756 GDP C10H12N5O11P2 + 9756 Phosphate | cytosol | - | R_gene | -
NADH17pp_enzyme | 465 L-Alanine + 61 L-Cysteine + 192 L-Aspartate + 250 L-Glutamate + 259 L-Phenylalanine + 417 Glycine + 108 L-Histidine + 303 L-Isoleucine + 158 L-Lysine + 577 L-Leucine + 183 L-Methionine + 158 L-Asparagine + 225 L-Proline + 162 L-Glutamine + 248 L-Arginine + 260 L-Serine + 228 L-Threonine + 364 L-Valine + 101 L-Tryptophan + 159 L-Tyrosine + 7 [4Fe-4S] iron-sulfur cluster + FMN C17H19N4O9P + 2 [2Fe-2S] iron-sulfur cluster + 4878 ATP C10H12N5O13P3 + 9756 GTP C10H12N5O14P3 → NADH17pp_enzyme + 4878 AMP C10H12N5O7P + 4878 Diphosphate + 9756 GDP C10H12N5O11P2 + 9756 Phosphate | cytosol | - | R_gene | -
NADK_enzyme | 114 L-Alanine + 36 L-Cysteine + 96 L-Aspartate + 90 L-Glutamate + 60 L-Phenylalanine + 120 Glycine + 72 L-Histidine + 150 L-Isoleucine + 72 L-Lysine + 204 L-Leucine + 30 L-Methionine + 72 L-Asparagine + 72 L-Proline + 84 L-Glutamine + 90 L-Arginine + 114 L-Serine + 108 L-Threonine + 102 L-Valine + 12 L-Tryptophan + 54 L-Tyrosine + 6 Manganese + 1752 ATP C10H12N5O13P3 + 3504 GTP C10H12N5O14P3 → NADK_enzyme + 1752 AMP C10H12N5O7P + 1752 Diphosphate + 3504 GDP C10H12N5O11P2 + 3504 Phosphate | cytosol | - | R_gene | -
NADS1_enzyme | 52 L-Alanine + 6 L-Cysteine + 38 L-Aspartate + 38 L-Glutamate + 18 L-Phenylalanine + 40 Glycine + 6 L-Histidine + 36 L-Isoleucine + 36 L-Lysine + 54 L-Leucine + 8 L-Methionine + 20 L-Asparagine + 24 L-Proline + 36 L-Glutamine + 30 L-Arginine + 22 L-Serine + 30 L-Threonine + 32 L-Valine + 4 L-Tryptophan + 20 L-Tyrosine + 550 ATP C10H12N5O13P3 + 1100 GTP C10H12N5O14P3 → NADS1_enzyme + 550 AMP C10H12N5O7P + 550 Diphosphate + 1100 GDP C10H12N5O11P2 + 1100 Phosphate | cytosol | - | R_gene | -
NADTRHD_enzyme | 320 L-Alanine + 64 L-Cysteine + 200 L-Aspartate + 224 L-Glutamate + 120 L-Phenylalanine + 344 Glycine + 168 L-Histidine + 288 L-Isoleucine + 136 L-Lysine + 288 L-Leucine + 96 L-Methionine + 168 L-Asparagine + 120 L-Proline + 160 L-Glutamine + 208 L-Arginine + 208 L-Serine + 192 L-Threonine + 240 L-Valine + 16 L-Tryptophan + 168 L-Tyrosine + 8 FAD + 3728 ATP C10H12N5O13P3 + 7456 GTP C10H12N5O14P3 → NADTRHD_enzyme + 3728 AMP C10H12N5O7P + 3728 Diphosphate + 7456 GDP C10H12N5O11P2 + 7456 Phosphate | cytosol | - | R_gene | -
NDPK1_enzyme | 19 L-Alanine + L-Cysteine + 17 L-Aspartate + 18 L-Glutamate + 5 L-Phenylalanine + 20 Glycine + 3 L-Histidine + 14 L-Isoleucine + 18 L-Lysine + 16 L-Leucine + 6 L-Methionine + 4 L-Asparagine + 10 L-Proline + 8 L-Glutamine + 13 L-Arginine + 5 L-Serine + 11 L-Threonine + 19 L-Valine + 7 L-Tyrosine + 214 ATP C10H12N5O13P3 + 428 GTP C10H12N5O14P3 → NDPK1_enzyme + 214 AMP C10H12N5O7P + 214 Diphosphate + 428 GDP C10H12N5O11P2 + 428 Phosphate | cytosol | - | R_gene | -
NDPK2_enzyme | 19 L-Alanine + L-Cysteine + 17 L-Aspartate + 18 L-Glutamate + 5 L-Phenylalanine + 20 Glycine + 3 L-Histidine + 14 L-Isoleucine + 18 L-Lysine + 16 L-Leucine + 6 L-Methionine + 4 L-Asparagine + 10 L-Proline + 8 L-Glutamine + 13 L-Arginine + 5 L-Serine + 11 L-Threonine + 19 L-Valine + 7 L-Tyrosine + 214 ATP C10H12N5O13P3 + 428 GTP C10H12N5O14P3 → NDPK2_enzyme + 214 AMP C10H12N5O7P + 214 Diphosphate + 428 GDP C10H12N5O11P2 + 428 Phosphate | cytosol | - | R_gene | -
NDPK3_enzyme | 72 L-Alanine + 4 L-Cysteine + 24 L-Aspartate + 48 L-Glutamate + 40 L-Phenylalanine + 56 Glycine + 16 L-Histidine + 32 L-Isoleucine + 20 L-Lysine + 36 L-Leucine + 12 L-Methionine + 28 L-Asparagine + 20 L-Proline + 8 L-Glutamine + 36 L-Arginine + 28 L-Serine + 36 L-Threonine + 44 L-Valine + 12 L-Tyrosine + 4 Magnesium + 572 ATP C10H12N5O13P3 + 1144 GTP C10H12N5O14P3 → NDPK3_enzyme + 572 AMP C10H12N5O7P + 572 Diphosphate + 1144 GDP C10H12N5O11P2 + 1144 Phosphate | cytosol | - | R_gene | -
NDPK4_enzyme | 19 L-Alanine + L-Cysteine + 17 L-Aspartate + 18 L-Glutamate + 5 L-Phenylalanine + 20 Glycine + 3 L-Histidine + 14 L-Isoleucine + 18 L-Lysine + 16 L-Leucine + 6 L-Methionine + 4 L-Asparagine + 10 L-Proline + 8 L-Glutamine + 13 L-Arginine + 5 L-Serine + 11 L-Threonine + 19 L-Valine + 7 L-Tyrosine + 214 ATP C10H12N5O13P3 + 428 GTP C10H12N5O14P3 → NDPK4_enzyme + 214 AMP C10H12N5O7P + 214 Diphosphate + 428 GDP C10H12N5O11P2 + 428 Phosphate | cytosol | - | R_gene | -
NDPK8_enzyme | 19 L-Alanine + L-Cysteine + 17 L-Aspartate + 18 L-Glutamate + 5 L-Phenylalanine + 20 Glycine + 3 L-Histidine + 14 L-Isoleucine + 18 L-Lysine + 16 L-Leucine + 6 L-Methionine + 4 L-Asparagine + 10 L-Proline + 8 L-Glutamine + 13 L-Arginine + 5 L-Serine + 11 L-Threonine + 19 L-Valine + 7 L-Tyrosine + 214 ATP C10H12N5O13P3 + 428 GTP C10H12N5O14P3 → NDPK8_enzyme + 214 AMP C10H12N5O7P + 214 Diphosphate + 428 GDP C10H12N5O11P2 + 428 Phosphate | cytosol | - | R_gene | -
NH4tpp_enzyme | 165 L-Alanine + 24 L-Cysteine + 24 L-Aspartate + 39 L-Glutamate + 69 L-Phenylalanine + 180 Glycine + 24 L-Histidine + 108 L-Isoleucine + 33 L-Lysine + 144 L-Leucine + 42 L-Methionine + 45 L-Asparagine + 30 L-Proline + 18 L-Glutamine + 27 L-Arginine + 48 L-Serine + 66 L-Threonine + 138 L-Valine + 27 L-Tryptophan + 33 L-Tyrosine + 1284 ATP C10H12N5O13P3 + 2568 GTP C10H12N5O14P3 → NH4tpp_enzyme + 1284 AMP C10H12N5O7P + 1284 Diphosphate + 2568 GDP C10H12N5O11P2 + 2568 Phosphate | cytosol | - | R_gene | -
NI2tpp_enzyme | 115 L-Alanine + 5 L-Cysteine + 100 L-Aspartate + 165 L-Glutamate + 110 L-Phenylalanine + 75 Glycine + 25 L-Histidine + 95 L-Isoleucine + 40 L-Lysine + 215 L-Leucine + 50 L-Methionine + 65 L-Asparagine + 55 L-Proline + 70 L-Glutamine + 115 L-Arginine + 95 L-Serine + 45 L-Threonine + 80 L-Valine + 20 L-Tryptophan + 40 L-Tyrosine + 1580 ATP C10H12N5O13P3 + 3160 GTP C10H12N5O14P3 → NI2tpp_enzyme + 1580 AMP C10H12N5O7P + 1580 Diphosphate + 3160 GDP C10H12N5O11P2 + 3160 Phosphate | cytosol | - | R_gene | -
NNATr_enzyme | 13 L-Alanine + 2 L-Cysteine + 9 L-Aspartate + 17 L-Glutamate + 6 L-Phenylalanine + 10 Glycine + 8 L-Histidine + 13 L-Isoleucine + 7 L-Lysine + 28 L-Leucine + 3 L-Methionine + 10 L-Asparagine + 20 L-Proline + 15 L-Glutamine + 11 L-Arginine + 6 L-Serine + 14 L-Threonine + 8 L-Valine + 4 L-Tryptophan + 9 L-Tyrosine + 213 ATP C10H12N5O13P3 + 426 GTP C10H12N5O14P3 → NNATr_enzyme + 213 AMP C10H12N5O7P + 213 Diphosphate + 426 GDP C10H12N5O11P2 + 426 Phosphate | cytosol | - | R_gene | -
NNDPR_enzyme | 52 L-Alanine + 4 L-Cysteine + 40 L-Aspartate + 52 L-Glutamate + 18 L-Phenylalanine + 44 Glycine + 14 L-Histidine + 28 L-Isoleucine + 24 L-Lysine + 72 L-Leucine + 8 L-Methionine + 32 L-Asparagine + 18 L-Proline + 16 L-Glutamine + 42 L-Arginine + 28 L-Serine + 38 L-Threonine + 52 L-Valine + 6 L-Tryptophan + 6 L-Tyrosine + 594 ATP C10H12N5O13P3 + 1188 GTP C10H12N5O14P3 → NNDPR_enzyme + 594 AMP C10H12N5O7P + 594 Diphosphate + 1188 GDP C10H12N5O11P2 + 1188 Phosphate | cytosol | - | R_gene | -
NTD2_enzyme | 24 L-Alanine + 5 L-Cysteine + 21 L-Aspartate + 6 L-Glutamate + 5 L-Phenylalanine + 25 Glycine + 7 L-Histidine + 14 L-Isoleucine + 5 L-Lysine + 23 L-Leucine + 4 L-Methionine + 11 L-Asparagine + 17 L-Proline + 9 L-Glutamine + 15 L-Arginine + 14 L-Serine + 17 L-Threonine + 23 L-Valine + 3 L-Tryptophan + 5 L-Tyrosine + Manganese + 253 ATP C10H12N5O13P3 + 506 GTP C10H12N5O14P3 → NTD2_enzyme + 253 AMP C10H12N5O7P + 253 Diphosphate + 506 GDP C10H12N5O11P2 + 506 Phosphate | cytosol | - | R_gene | -
NTD6_enzyme | 46 L-Alanine + 4 L-Cysteine + 20 L-Aspartate + 38 L-Glutamate + 18 L-Phenylalanine + 8 Glycine + 14 L-Histidine + 20 L-Isoleucine + 24 L-Lysine + 50 L-Leucine + 14 L-Methionine + 18 L-Asparagine + 14 L-Proline + 18 L-Glutamine + 20 L-Arginine + 26 L-Serine + 10 L-Threonine + 22 L-Valine + 2 L-Tryptophan + 12 L-Tyrosine + 2 Co2+ + 398 ATP C10H12N5O13P3 + 796 GTP C10H12N5O14P3 → NTD6_enzyme + 398 AMP C10H12N5O7P + 398 Diphosphate + 796 GDP C10H12N5O11P2 + 796 Phosphate | cytosol | - | R_gene | -
OCBT_enzyme | 111 L-Alanine + 12 L-Cysteine + 48 L-Aspartate + 84 L-Glutamate + 39 L-Phenylalanine + 78 Glycine + 27 L-Histidine + 33 L-Isoleucine + 66 L-Lysine + 108 L-Leucine + 39 L-Methionine + 39 L-Asparagine + 27 L-Proline + 42 L-Glutamine + 36 L-Arginine + 45 L-Serine + 66 L-Threonine + 60 L-Valine + 12 L-Tryptophan + 30 L-Tyrosine + 1002 ATP C10H12N5O13P3 + 2004 GTP C10H12N5O14P3 → OCBT_enzyme + 1002 AMP C10H12N5O7P + 1002 Diphosphate + 2004 GDP C10H12N5O11P2 + 2004 Phosphate | cytosol | - | R_gene | -
OCTDPS_enzyme | 41 L-Alanine + 3 L-Cysteine + 19 L-Aspartate + 27 L-Glutamate + 6 L-Phenylalanine + 26 Glycine + 8 L-Histidine + 20 L-Isoleucine + 9 L-Lysine + 36 L-Leucine + 12 L-Methionine + 17 L-Asparagine + 9 L-Proline + 16 L-Glutamine + 16 L-Arginine + 10 L-Serine + 16 L-Threonine + 21 L-Valine + 2 L-Tryptophan + 9 L-Tyrosine + 3 Magnesium + 323 ATP C10H12N5O13P3 + 646 GTP C10H12N5O14P3 → OCTDPS_enzyme + 323 AMP C10H12N5O7P + 323 Diphosphate + 646 GDP C10H12N5O11P2 + 646 Phosphate | cytosol | - | R_gene | -